One subsystem of Roseibacterium-elongatum (paromita98/RECONSTRUCTION-OF-GENOME-SCALE-METABOLIC-MODEL), a genome-scale metabolic model of Roseicyclus elongatus: 3 reactions and 1 gene.

reaction | equation | compartment | EC | gene rule | PMID
rxn04674 | S-Adenosyl-L-methionine + Demethylphylloquinone => H+ + S-Adenosyl-homocysteine + Vitamin K1 | cytosol | 2.1.1.163 | NZ_CP004372_1_1295038_1295823 | -
S-adenosylmethione:2-demthylmenaquinole methyltransferase (menaquinone 8) | S-Adenosyl-L-methionine + 2-Demethylmenaquinol 8 => H+ + S-Adenosyl-homocysteine + Menaquinol 8 | cytosol | 2.1.1.163 | NZ_CP004372_1_1295038_1295823 | -
RXN-9220 | S-Adenosyl-L-methionine + 2-[(2E,6E,10E,14E,18E)-3,7,11,15,19,23-hexamethyltetracosa-2,6,10,14,18,22-hexaen-1-yl]naphthalene-1,4-diol => H+ + S-Adenosyl-homocysteine + Menaquinol6 | cytosol | 2.1.1.163 | NZ_CP004372_1_1295038_1295823 | -

Subsystem: menaquinol-9 biosynthesis